leukotriene biosynthesis in an organism or community that the file does not name
Subsystem of bin1 (pavan-kumar-s/community_modelling), a genome-scale metabolic model of an organism or community that the file does not name. It holds 12 reactions and 1 gene.

reaction | equation | compartment | EC | gene rule | PMID
rxn00350_c0: glutathione gamma-glutamylaminopeptidase | H2O + GSH => L-Glutamate + Cys-Gly | cytosol | 3.4.19.13 | NODE_8_197304_198917 | -
rxn02727_c0: leukotriene-C4 hydrolase | H2O + Leukotriene C4 <=> L-Glutamate + LTD4 | cytosol | 2.3.2.2 | NODE_8_197304_198917 | -
rxn02791_c0: (5-Glutamyl)-peptide:amino-acid 5-glutamyltransferase | L-Glutamate + L-3-Cyanoalanine <=> H2O + gamma-Glutamyl-beta-cyanoalanine | cytosol | 2.3.2.2 | NODE_8_197304_198917 | -
rxn02792_c0: gamma-glutamyltranspeptidase family protein | H+ + L-Glutamate + L-3-Cyanoalanine => H2O + CO2 + gamma-Glutamyl-3-aminopropiononitrile | cytosol | 2.3.2.2 | NODE_8_197304_198917 | -
rxn14123_c0: gamma-Glutamyl-beta-aminopropiononitrile amidohydrolase | L-Glutamate + 3-Aminopropiononitrile <=> H2O + gamma-Glutamyl-3-aminopropiononitrile | cytosol | 2.3.2.2 | NODE_8_197304_198917 | -
rxn11577_c0: (5-Glutamyl)-peptide:amino-acid 5-glutamyltransferase | Leukotriene C4 + Amino acid <=> LTD4 + 5-L-Glutamyl amino acid | cytosol | 2.3.2.2 | NODE_8_197304_198917 | -
rxn06608_c0: (5-L-glutamyl)-peptide:amino-acid 5-glutamyltransferase | H+ + (5-L-Glutamyl)-peptide + Amino acid <=> Peptide + 5-L-Glutamyl amino acid | cytosol | 2.3.2.2 | NODE_8_197304_198917 | -
rxn06025_c0: (5-L-glutamyl)-peptide:taurine 5-glutamyltransferase | H+ + Taurine + (5-L-Glutamyl)-peptide <=> 5-Glutamyl-taurine + Peptide | cytosol | 2.3.2.2 | NODE_8_197304_198917 | -
rxn06817_c0: (5-L-glutamyl)-peptide:Se-Methylselenocysteine 5-glutamyltransferase | H+ + (5-L-Glutamyl)-peptide + Se-Methylselenocysteine <=> Peptide + 5-L-Glutamyl-Se-methylselenocysteine | cytosol | 2.3.2.2 | NODE_8_197304_198917 | -
rxn05952_c0: glutathione:L-amino-acid 5-glutamyltransferase | GSH + L-Amino acid <=> Cys-Gly + (5-L-Glutamyl)-L-amino acid | cytosol | 2.3.2.2 | NODE_8_197304_198917 | -
rxn06528_c0: gamma-glutamyltranspeptidase family protein | H2O + R-S-Glutathione => L-Glutamate + R-S-Alanylglycine | cytosol | 2.3.2.2 | NODE_8_197304_198917 | -
rxn11997_c0: (5-Glutamyl)-peptide:amino-acid 5-glutamyltransferase | H2O + H+ + R-S-Glutathione => L-Glutamate + R-S-Cysteinylglycine | cytosol | 2.3.2.2 | NODE_8_197304_198917 | -